One subsystem of SRR9220022.asm1 (Gibbons-Lab/2021_microbiome_course_data), a genome-scale metabolic model of an organism or community that the file does not name: 5 reactions and 5 genes.
The model file names no subsystems; reactions are grouped by the subsystem or pathway that their identifiers have in BiGG, VMH, KEGG or MetaCyc, so a group may be only a fragment of its pathway.

reaction | equation | compartment | EC | gene rule | PMID
Myo-inositol 1-phosphatase | H2O + 1D-myo-Inositol 1-phosphate => Myo-Inositol + Phosphate | cytosol | - | k141_972_33 | -
UDP-N-acetylglucosamine diphosphorylase | N-Acetyl-D-glucosamine 1-phosphate + UTP + H+ => Diphosphate + UDP-N-acetyl-D-glucosamine | cytosol | - | k141_277_108 | -
UDP-N-acetylglucosamine 1-carboxyvinyltransferase | Phosphoenolpyruvate + UDP-N-acetyl-D-glucosamine => Phosphate + UDP-N-acetyl-3-O-(1-carboxyvinyl)-D-glucosamine | cytosol | - | k141_1399_1 or k141_494_18 | -
Diacylglycerol kinase | ATP + 1,2-diacyl-sn-glycerol 3-phosphate (MRSA) => ADP + H+ + Phosphatidic acid | cytosol | - | k141_533_53 | -
Phosphatidate phosphatase | H2O + Phosphatidic acid => 1,2-diacyl-sn-glycerol 3-phosphate (MRSA) + Phosphate | cytosol | - | - | -

Genes: k141_533_53, k141_972_33, k141_1399_1, k141_494_18, k141_277_108

Subsystem: Cell Wall/Membrane/Envelope Metabolism